Nucleotide sugar metabolism in Streptococcus mutans TCI 145
Subsystem of AGORA2 Streptococcus mutans TCI 145, a genome-scale metabolic model of Streptococcus mutans TCI 145, version 2.01. It holds 4 reactions and 8 genes.

1. CDP-3,6-dideoxy-D-glucose 2-epimerase
   CDP-3,6-dideoxy-D-glucose <=> CDP-3,6-dideoxy-D-mannose  (cytosol)
   Genes: K7A_RS0106360 or WP_019321964.1

2. Glucose-1-Phosphate Thymidylyltransferase, EC 2.7.7.24
   dTTP + D-Glucose 1-phosphate + H+ => dTDP-glucose(2-) + Diphosphate  (cytosol)
   Genes: K7A_RS0106455 or rfbA

3. DTDPglucose 4, 6-Dehydratase, EC 4.2.1.46
   dTDP-glucose(2-) => dTDP-4-dehydro-6-deoxy-alpha-D-glucose(2-) + H2O  (cytosol)
   Genes: K7A_RS0106440 or rfbB

4. ATP:D-ribose-5-phosphate 1-phosphotransferase
   ATP + alpha-D-Ribose 5-phosphate <=> ADP + H+ + D-Ribose 1,5-bisphosphate  (cytosol)
   Genes: K7A_RS0104885 or WP_002266760.1